ultra-long-chain fatty acid biosynthesis in Ectocarpus
Subsystem of 16bestgem Ectocarpus sp7, a genome-scale metabolic model of Ectocarpus. It holds 20 reactions and 17 genes.

- malonyl-CoA + cerotoyl-CoA + H+ → 3-oxooctacosanoyl-CoA + CO2 + coenzyme A in the cytosol. RXN-20332, encoded by (Ec_15_000780_1) or (Ec_28_003080_1) or (Ec_21_005210_1) or (Ec_01_002400_1) or (Ec_21_006130_2 and Ec_21_006130_3) or (Ec_19_002350_1) or (Ec_21_006130_1 and Ec_21_006130_2 and Ec_21_006130_3) or (Ec_01_002390_1) or (Ec_07_000840_1) or (Ec_21_006130_2).
- 3-oxooctacosanoyl-CoA + NADPH + H+ → (3R)-3-hydroxyoctacosanoyl-CoA + NADP+ in the cytosol. RXN-20333, encoded by (Ec_12_003500_1) or (Ec_16_000520_1).
- (3R)-3-hydroxyoctacosanoyl-CoA → trans-octacos-2-enoyl-CoA + H2O in the cytosol. RXN-20334, encoded by (Ec_27_005150_1) or (Ec_10_003910_1) or (Ec_25_001190_1).
- trans-octacos-2-enoyl-CoA + NADPH + H+ → octacosanoyl-CoA + NADP+ in the cytosol. RXN-20335, encoded by (Ec_12_004060_1) or (Ec_06_002600_1).
- malonyl-CoA + octacosanoyl-CoA + H+ → 3-oxotriacontanoyl-CoA + CO2 + coenzyme A in the cytosol. RXN-20336, encoded by (Ec_15_000780_1) or (Ec_28_003080_1) or (Ec_21_005210_1) or (Ec_01_002400_1) or (Ec_21_006130_2 and Ec_21_006130_3) or (Ec_19_002350_1) or (Ec_21_006130_1 and Ec_21_006130_2 and Ec_21_006130_3) or (Ec_01_002390_1) or (Ec_07_000840_1) or (Ec_21_006130_2).
- 3-oxotriacontanoyl-CoA + NADPH + H+ → (3R)-3-hydroxytriacontanoyl-CoA + NADP+ in the cytosol. RXN-20337, encoded by (Ec_12_003500_1) or (Ec_16_000520_1).
- (3R)-3-hydroxytriacontanoyl-CoA → trans-triaconta-2-enoyl-CoA + H2O in the cytosol. RXN-20338, encoded by (Ec_10_003910_1) or (Ec_25_001190_1) or (Ec_27_005150_1).
- trans-triaconta-2-enoyl-CoA + NADPH + H+ → triacontanoyl-CoA + NADP+ in the cytosol. RXN-20339, encoded by (Ec_12_004060_1) or (Ec_06_002600_1).
- malonyl-CoA + triacontanoyl-CoA + H+ → 3-oxodotriacontanoyl-CoA + CO2 + coenzyme A in the cytosol. RXN-20340, encoded by (Ec_01_002400_1) or (Ec_19_002350_1) or (Ec_21_005210_1) or (Ec_28_003080_1) or (Ec_21_006130_2 and Ec_21_006130_3) or (Ec_15_000780_1) or (Ec_07_000840_1) or (Ec_21_006130_2) or (Ec_21_006130_1 and Ec_21_006130_2 and Ec_21_006130_3) or (Ec_01_002390_1).
- NADPH + 3-oxodotriacontanoyl-CoA + H+ → (3R)-3-hydroxydotriacontanoyl-CoA + NADP+ in the cytosol. RXN-20341, encoded by (Ec_12_003500_1) or (Ec_16_000520_1).
- (3R)-3-hydroxydotriacontanoyl-CoA → trans-dotriaconta-2-enoyl-CoA + H2O in the cytosol. RXN-20342, encoded by (Ec_27_005150_1) or (Ec_25_001190_1) or (Ec_10_003910_1).
- trans-dotriaconta-2-enoyl-CoA + NADPH + H+ → dotriacontanoyl-CoA + NADP+ in the cytosol. RXN-20343, encoded by (Ec_12_004060_1) or (Ec_06_002600_1).
- malonyl-CoA + dotriacontanoyl-CoA + H+ → 3-oxotetratriacontanoyl-CoA + CO2 + coenzyme A in the cytosol. RXN-20344, encoded by (Ec_15_000780_1) or (Ec_28_003080_1) or (Ec_21_005210_1) or (Ec_01_002400_1) or (Ec_21_006130_2 and Ec_21_006130_3) or (Ec_19_002350_1) or (Ec_21_006130_1 and Ec_21_006130_2 and Ec_21_006130_3) or (Ec_01_002390_1) or (Ec_07_000840_1) or (Ec_21_006130_2).
- 3-oxotetratriacontanoyl-CoA + NADPH + H+ → NADP+ + (3R)-3-hydroxytetratriacontanoyl-CoA in the cytosol. RXN-20345, encoded by (Ec_12_003500_1) or (Ec_16_000520_1).
- (3R)-3-hydroxytetratriacontanoyl-CoA → trans-tetratriaconta-2-enoyl-CoA + H2O in the cytosol. RXN-20346, encoded by (Ec_27_005150_1) or (Ec_25_001190_1) or (Ec_10_003910_1).
- trans-tetratriaconta-2-enoyl-CoA + NADPH + H+ → tetratriacontanoyl-CoA + NADP+ in the cytosol. RXN-20347, encoded by (Ec_12_004060_1) or (Ec_06_002600_1).
- malonyl-CoA + tetratriacontanoyl-CoA + H+ → 3-oxohexatriacontanoyl-CoA + CO2 + coenzyme A in the cytosol. RXN-20348, encoded by (Ec_07_000840_1) or (Ec_28_003080_1) or (Ec_15_000780_1) or (Ec_19_002350_1) or (Ec_01_002400_1) or (Ec_21_006130_2 and Ec_21_006130_3) or (Ec_21_005210_1) or (Ec_21_006130_2) or (Ec_21_006130_1 and Ec_21_006130_2 and Ec_21_006130_3) or (Ec_01_002390_1).
- 3-oxohexatriacontanoyl-CoA + NADPH + H+ → (3R)-3-hydroxyhexatriacontanoyl-CoA + NADP+ in the cytosol. RXN-20349, encoded by (Ec_12_003500_1) or (Ec_16_000520_1).
- (3R)-3-hydroxyhexatriacontanoyl-CoA → trans-hexatriaconta-2-enoyl-CoA + H2O in the cytosol. RXN-20350, encoded by (Ec_10_003910_1) or (Ec_25_001190_1) or (Ec_27_005150_1).
- trans-hexatriaconta-2-enoyl-CoA + NADPH + H+ → hexatriacontanoyl-CoA + NADP+ in the cytosol. RXN-20351, encoded by (Ec_12_004060_1) or (Ec_06_002600_1).